One subsystem of Streptococcus pyogenes MGAS6180 SEED model (ModelSEED/ProjectNotebooks), a genome-scale metabolic model of Streptococcus pyogenes MGAS6180: 14 reactions and 12 genes.

reaction | equation | compartment | EC | gene rule | PMID
chorismate:L-glutamine aminotransferase | L-Glutamine + Chorismate ⇌ L-Glutamate + ADC | cytosol | 2.6.1.85 | peg.497 and peg.498 | -
Tetrahydrofolate:L-glutamate gamma-ligase (ADP-forming) | ATP + L-Glutamate + Tetrahydrofolate → ADP + Phosphate + H+ + THF-L-glutamate | cytosol | 6.3.2.17 | (peg.1181) or (peg.993) | -
7,8-dihydropteroate:L-glutamate ligase (ADP-forming) | ATP + L-Glutamate + Dihydropteroate → ADP + Phosphate + H+ + Dihydrofolate | cytosol | 6.3.2.12 | (peg.1181) or (peg.993) | -
5,6,7,8-Tetrahydrofolate:NADP+ oxidoreductase | NADP + Tetrahydrofolate ⇌ NADPH + H+ + Dihydrofolate | cytosol | 1.5.1.3 | peg.1053 | -
Dihydrofolate:NADP+ oxidoreductase | NADP + Dihydrofolate ⇌ NADPH + H+ + Folate | cytosol | 1.5.1.3 | peg.1053 | -
4-amino-4-deoxychorismate pyruvate-lyase | ADC → Pyruvate + H+ + ABEE | cytosol | 4.1.3.38 | peg.497 | -
2-Amino-4-hydroxy-6-hydroxymethyl-7,8-dihydropteridine:4- | ABEE + 6-hydroxymethyl dihydropterin ⇌ H2O + Dihydropteroate | cytosol | 2.5.1.15 | peg.1183 | -
2-Amino-4-hydroxy-6-hydroxymethyl-7,8-dihydropteridine- | ABEE + 2-Amino-4-hydroxy-6-hydroxymethyl-7-8-dihydropteridinediphosphate → PPi + Dihydropteroate | cytosol | 2.5.1.15 | peg.1183 | -
2-Amino-4-hydroxy-6-(D-erythro-1,2,3-trihydroxypropyl)-7,8- | Dihydroneopterin ⇌ Glycolaldehyde + 6-hydroxymethyl dihydropterin | cytosol | 4.1.2.25 | peg.1184 | -
ATP:2-amino-4-hydroxy-6-hydroxymethyl-7,8-dihydropteridine | ATP + 6-hydroxymethyl dihydropterin ⇌ AMP + 2-Amino-4-hydroxy-6-hydroxymethyl-7-8-dihydropteridinediphosphate | cytosol | 2.7.6.3 | peg.1185 | -
5,10-Methylenetetrahydrofolate:glycine hydroxymethyltransferase | H2O + Glycine + 5-10-Methylenetetrahydrofolate ⇌ L-Serine + Tetrahydrofolate | cytosol | 2.1.2.1 | peg.1225 | -
Formate:tetrahydrofolate ligase (ADP-forming) | ATP + Formate + Tetrahydrofolate ⇌ ADP + Phosphate + 10-Formyltetrahydrofolate | cytosol | 3.5.4.9 | (peg.1283) or (peg.677) | -
5,10-Methenyltetrahydrofolate 5-hydrolase(decyclizing) | H2O + 5-10-Methenyltetrahydrofolate ⇌ H+ + 10-Formyltetrahydrofolate | cytosol | 3.5.4.9 | (peg.1283) or (peg.1554) or (peg.677) | -
5,10-methylenetetrahydrofolate:NADP+ oxidoreductase | NADP + 5-10-Methylenetetrahydrofolate ⇌ NADPH + 5-10-Methenyltetrahydrofolate | cytosol | 1.5.1.5 | peg.1554 | -

Subsystem: Folate Biosynthesis